Path2Models BMID000000140803: Sulfur metabolism
Organism: Saprospira grandis (strain Lewin)
3 reactions and 2 genes.
The model assigns no subsystems; reactions are grouped by the KEGG pathway of their KEGG reaction, so a group may be only a fragment of its pathway. Arrows are two-way because the pipeline did not curate directions.

1. O3-acetyl-L-serine:hydrogen-sulfide 2-amino-2-carboxyethyltransferase (MNXR30965_i), EC 2.5.1.47, 2.5.1.49, 2.5.1.65, 4.2.99.8
   acetate + L-cysteine zwitterion <=> O-acetyl-L-serine zwitterion + hydrogen sulfide  (intracellular)
   Genes: SGRA_2022

2. 3'-Phospho-5'-adenylyl sulfate 3'-phosphohydrolase (MNXR966_i), EC 3.1.3.7
   H2O + 3'-phosphoadenosine-5'-phosphosulfate <=> adenosine 5'-phosphosulfate + phosphate  (intracellular)
   Genes: SGRA_1701

3. ATP:adenylylsulfate 3'-phosphotransferase (MNXR513_i), EC 2.7.1.25
   H(+) + 3'-phosphoadenosine-5'-phosphosulfate + ADP <=> adenosine 5'-phosphosulfate + ATP  (intracellular)
   Genes: SGRA_1701

Genes: SGRA_2022, SGRA_1701